One subsystem of Path2Models BMID000000142222, a genome-scale metabolic model of Solitalea canadensis (strain ATCC 29591 / DSM 3403 / NBRC 15130 / NCIMB 12057 / USAM 9D): 19 reactions and 17 genes.
The model assigns no subsystems; reactions are grouped by the KEGG pathway of their KEGG reaction, so a group may be only a fragment of its pathway. Arrows are two-way because the pipeline did not curate directions.

1. CDP-diacylglycerol:L-serine 3-phosphatidyltransferase, EC 2.7.8.8
   H(+) + CMP + 3-sn-phosphatidyl-L-serine ⇌ a CDP-diacylglycerol + L-serine  (intracellular)
   Genes: Solca_2259

2. CTP:phosphatidate cytidyltransferase, EC 2.7.7.41
   H(+) + diphosphate(3-) + a CDP-diacylglycerol ⇌ H(+) + a 1,2-diacylglycerol-3-phosphate + CTP(3-)  (intracellular)
   Genes: Solca_3900

3. acyl-CoA:1-acyl-sn-glycerol-3-phosphate 2-O-acyltransferase, EC 2.3.1.51
   a 1,2-diacylglycerol-3-phosphate + CoA ⇌ 1-acyl-sn-glycerol 3-phosphate + acyl-CoA  (intracellular)
   Genes: Solca_2100 or Solca_3401 or Solca_3754

4. acyl-CoA:sn-glycerol-3-phosphate 1-O-acyltransferase, EC 2.3.1.15
   CoA + 1-acyl-sn-glycerol 3-phosphate ⇌ acyl-CoA + sn-glycerol 3-phosphate(2-)  (intracellular)
   Genes: Solca_2454 or Solca_3252

5. Phosphatidylglycerol cholinephosphohydrolase, EC 3.1.4.3
   H2O + sn-glycerol 3-phosphate(2-) ⇌ H(+) + 1,2-diacyl-sn-glycerol + sn-glycerol 3-phosphate(2-)  (intracellular)
   Genes: Solca_3291

6. ATP:1,2-diacylglycerol 3-phosphotransferase, EC 2.7.1.107
   H(+) + a 1,2-diacylglycerol-3-phosphate + ADP ⇌ ATP + 1,2-diacyl-sn-glycerol  (intracellular)
   Genes: Solca_2075

7. Phosphatidylcholine cholinephosphohydrolase, EC 3.1.4.3
   H(+) + choline phosphate + 1,2-diacyl-sn-glycerol ⇌ a 1,2-diacyl-sn-glycero-3-phosphocholine + H2O  (intracellular)
   Genes: Solca_3291

8. Phosphatidylethanolamine ethanolaminephosphohydrolase, EC 3.1.4.3
   H2O + sn-glycero-3-phosphoethanolamine zwitterion ⇌ phosphoethanolamine + 1,2-diacyl-sn-glycerol  (intracellular)
   Genes: Solca_3291

9. 1,2-diacyl-sn-glycerol 3-phosphate phosphohydrolase, EC 3.1.3.4, 3.1.3.81
   1,2-diacyl-sn-glycerol + phosphate ⇌ a 1,2-diacylglycerol-3-phosphate + H2O  (intracellular)
   Genes: Solca_2075

10. CTP:1,2-diacyl-sn-glycerol 3-phosphotransferase, EC 2.7.1.174
   H(+) + a 1,2-diacylglycerol-3-phosphate + CDP ⇌ 1,2-diacyl-sn-glycerol + CTP(3-)  (intracellular)
   Genes: Solca_2075

11. sn-Glycero-3-phosphoethanolamine glycerophosphohydrolase, EC 3.1.4.2, 3.1.4.46
   H2O + sn-glycero-3-phosphoethanolamine zwitterion ⇌ H(+) + ethanolamine + sn-glycerol 3-phosphate(2-)  (intracellular)
   Genes: Solca_2947 or Solca_3236

12. L-1-phosphatidylethanolamine:L-serine phosphatidyltransferase, EC 2.7.8.29
   ethanolamine + 3-sn-phosphatidyl-L-serine ⇌ sn-glycero-3-phosphoethanolamine zwitterion + L-serine  (intracellular)
   Genes: Solca_3902

13. Phsophatidyl-L-serine carboxy-lyase, EC 4.1.1.65
   H(+) + 3-sn-phosphatidyl-L-serine ⇌ CO(2) + sn-glycero-3-phosphoethanolamine zwitterion  (intracellular)
   Genes: Solca_3902

14. sn-Glycerol-3-phosphate:NAD+ 2-oxidoreductase, EC 1.1.1.261, 1.1.1.8, 1.1.1.94
   H(+) + NADH(2-) + glycerone phosphate ⇌ sn-glycerol 3-phosphate(2-) + NAD(+)  (intracellular)
   Genes: Solca_0272

15. sn-Glycerol-3-phosphate:NADP+ 2-oxidoreductase, EC 1.1.1.261, 1.1.1.94
   H(+) + NADPH + glycerone phosphate ⇌ NADP(+) + sn-glycerol 3-phosphate(2-)  (intracellular)
   Genes: Solca_0272

16. sn-Glycerol-3-phosphate:(acceptor) 2-oxidoreductase, EC 1.1.5.3, 1.1.99.5
   H(+) + sn-glycerol 3-phosphate(2-) + FAD ⇌ H(+) + FADH2 + glycerone phosphate  (intracellular)
   Genes: Solca_0722 or Solca_3202

17. sn-Glycero-3-phosphocholine glycerophosphohydrolase, EC 3.1.4.2, 3.1.4.46
   H2O + L-alpha-glycerophosphocholine ⇌ H(+) + sn-glycerol 3-phosphate(2-) + choline  (intracellular)
   Genes: Solca_2947 or Solca_3236

18. CDP-diacylglycerol:phosphatidylglycerol 3-phosphatidyltransferase, EC 2.7.8.-, 2.7.8.5
   H(+) + CMP + a cardiolipin ⇌ a CDP-diacylglycerol + sn-glycerol 3-phosphate(2-)  (intracellular)
   Genes: Solca_1488 or Solca_4435

19. R07390, EC 2.7.8.-
   alditol + a cardiolipin ⇌ 2 sn-glycerol 3-phosphate(2-)  (intracellular)
   Genes: Solca_1488 or Solca_4435

Subsystem: Glycerophospholipid metabolism